Glutathione metabolism in Maricaulis maris (strain MCS10)
Subsystem of Path2Models BMID000000141864, a genome-scale metabolic model of Maricaulis maris (strain MCS10). It holds 15 reactions and 25 genes.
The model assigns no subsystems; reactions are grouped by the KEGG pathway of their KEGG reaction, so a group may be only a fragment of its pathway. Arrows are two-way because the pipeline did not curate directions.

- H(+) + 6-O-phosphono-D-glucono-1,5-lactone + NADPH <-> NADP(+) + beta-D-glucose 6-phosphate(2-) in the intracellular. D-glucose-6-phosphate:NADP+ 1-oxidoreductase (EC 1.1.1.49), encoded by Mmar10_2642 or MetaCyc_GHNB_2694_MONOMER.
- CO(2) + 2-oxoglutarate + NADPH <-> NADP(+) + isocitrate(3-) in the intracellular. Isocitrate:NADP+ oxidoreductase (decarboxylating) (EC 1.1.1.42), encoded by Mmar10_1011.
- H(+) + glutathione disulfide(2-) + NADPH <-> NADP(+) + 2 glutathione in the intracellular. glutathione:NADP+ oxidoreductase (EC 1.6.4.2, 1.8.1.7), encoded by Mmar10_0973 or MetaCyc_GHNB_986_MONOMER.
- H(+) + glutathione + ADP + phosphate <-> glycine + ATP + L-gamma-glutamyl-L-cysteinate(1-) in the intracellular. gamma-L-glutamyl-L-cysteine:glycine ligase (ADP-forming) (EC 6.3.2.3), encoded by Mmar10_3016 or MetaCyc_GHNB_3070_MONOMER.
- H(+) + L-gamma-glutamyl-L-cysteinate(1-) + ADP + phosphate <-> ATP + L-cysteine zwitterion + L-glutamate in the intracellular. L-glutamate:L-cysteine gamma-ligase (ADP-forming) (EC 6.3.2.2), encoded by Mmar10_2240 or MetaCyc_GHNB_2289_MONOMER.
- H2O + L-cysteinylglycine <-> glycine + L-cysteine zwitterion in the intracellular. L-cysteinylglycine dipeptidase (EC 3.4.11.1, 3.4.11.2, 3.4.11.23, 3.4.13.-, 3.4.13.18, 3.4.13.3), encoded by Mmar10_0428 or Mmar10_1227.
- H2O + R-S-Cysteinylglycine <-> S-alkyl-L-cysteine + glycine in the intracellular. R04951 (EC 3.4.11.1, 3.4.11.2, 3.4.11.23, 3.4.13.-), encoded by Mmar10_0428 or Mmar10_1227.
- H2O + R-S-Glutathione <-> H(+) + R-S-Cysteinylglycine + L-glutamate in the intracellular. (5-Glutamyl)-peptide:amino-acid 5-glutamyltransferase (EC 2.3.2.2), encoded by Mmar10_0462.
- H2O + glutathione <-> L-cysteinylglycine + L-glutamate in the intracellular. glutathione gamma-glutamylaminopeptidase (EC 2.3.2.2, 3.4.11.4, 3.4.19.13), encoded by Mmar10_0462.
- H(+) + an L-amino acid + glutathione <-> 5-L-glutamyl amino acid + L-cysteinylglycine in the intracellular. glutathione:L-amino-acid 5-glutamyltransferase (EC 2.3.2.2), encoded by Mmar10_0462 or MetaCyc_GHNB_469_MONOMER.
- H(+) + an L-amino acid + 5-oxo-L-prolinate <-> 5-L-glutamyl amino acid in the intracellular. (5-L-Glutamyl)-L-amino-acid 5-glutamyltransferase (cyclizing) (EC 2.3.2.4), no gene assigned.
- 2 H2O + ATP + 5-oxo-L-prolinate <-> H(+) + ADP + L-glutamate + phosphate in the intracellular. 5-oxo-L-proline amidohydrolase (ATP-hydrolysing) (EC 3.5.2.9), encoded by Mmar10_2093 or MetaCyc_GHNB_2141_MONOMER.
- hexyl group + R-S-Glutathione <-> glutathione + RX in the intracellular. RX:glutathione R-transferase (EC 2.5.1.18), encoded by Mmar10_0117 or Mmar10_0742 or Mmar10_1107 or Mmar10_1112 or Mmar10_1322 or Mmar10_1820 or Mmar10_1985.
- CO(2) + D-ribulose 5-phosphate(2-) + NADPH <-> 6-phosphonatooxy-D-gluconate + NADP(+) in the intracellular. 6-phospho-D-gluconate:NADP+ 2-oxidoreductase (decarboxylating) (EC 1.1.1.-, 1.1.1.44), encoded by MetaCyc_GHNB_1584_MONOMER.
- H(+) + L-ornithinium(1+) <-> putrescine + CO(2) in the intracellular. L-ornithine carboxy-lyase (putrescine-forming) (EC 4.1.1.17), encoded by Mmar10_0377 or MetaCyc_GHNB_383_MONOMER.

Genes: Mmar10_2642, MetaCyc_GHNB_2694_MONOMER, Mmar10_0377, MetaCyc_GHNB_383_MONOMER, Mmar10_0462, Mmar10_1011, Mmar10_3016, MetaCyc_GHNB_3070_MONOMER, Mmar10_2240, MetaCyc_GHNB_2289_MONOMER, Mmar10_2093, MetaCyc_GHNB_2141_MONOMER, MetaCyc_GHNB_469_MONOMER, Mmar10_0117, Mmar10_0742, Mmar10_1107, Mmar10_1112, Mmar10_1322, Mmar10_1820, Mmar10_1985, Mmar10_0973, MetaCyc_GHNB_986_MONOMER, Mmar10_0428, Mmar10_1227, MetaCyc_GHNB_1584_MONOMER